molybdenum cofactor biosynthesis in Aquabacterium sp. NJ1
Subsystem of 1538295.0 (lanl/friendlyNets), a genome-scale metabolic model of Aquabacterium sp. NJ1. It holds 6 reactions and 6 genes.
The model file names no subsystems; reactions are grouped by the subsystem or pathway that their identifiers have in BiGG, VMH, KEGG or MetaCyc, so a group may be only a fragment of its pathway.

reaction | equation | compartment | EC | gene rule | PMID
adenylyltransferase and sulfurtransferase MOCS3 | Carboxyadenylated-MPT-synthases + PPi → MPT-Synthases + ATP | cytosol | 2.7.7.80 | KGM40935.1 | -
thiocarboxylated molybdopterin synthase:cyclic pyranopterin monophosphate sulfurtransferase | Molybdopterin + 2 MPT-Synthases → H2O + 8-amino-2,12,12-trihydroxy-4,4a,5a,6,9,10,11,11a,12,12a-decahydro-[1,3,2]dioxaphosphinino[4',5':5,6]pyrano[3,2-g]pteridine 2-oxide + 2 Thiocarboxylated-MPT-synthases | cytosol | 2.8.1.12 | KGM41886.1 | -
rxn41896_c0 | 8-amino-2,12,12-trihydroxy-4,4a,5a,6,9,10,11,11a,12,12a-decahydro-[1,3,2]dioxaphosphinino[4',5':5,6]pyrano[3,2-g]pteridine 2-oxide + 2 Thiocarboxylated-MPT-synthases + H2O ⇌ Molybdopterin + 2 C-terminal Gly-Gly residue + 4 H+ | cytosol | 2.8.1.12 | KGM41886.1 | -
ATP:molybdopterin adenylyltransferase | ATP + Molybdopterin ⇌ 5'-O-{[({[(5aR,8R,9aR)-2-amino-4-oxo-6-sulfanyl-7-sulfido-3,5,5a,8,9a,10-hexahydro-4H-pyrano[3,2-g]pteridin-8-yl]methoxy}phosphinato)oxy]phosphinato}adenosine + PPi | cytosol | 2.7.7.75 | KGM39181.1 | -
rxn45996_c0 | H2O + (8S)-3',8-cyclo-7,8-dihydroguanosine 5'-triphosphate ⇌ PPi + 8-amino-2,12,12-trihydroxy-4,4a,5a,6,9,10,11,11a,12,12a-decahydro-[1,3,2]dioxaphosphinino[4',5':5,6]pyrano[3,2-g]pteridine 2-oxide | cytosol | 4.6.1.17 | KGM40796.1 | -
rxn45425_c0 | A(H2) + S-Adenosyl-L-methionine + GTP ⇌ an oxidized electron carrier + (8S)-3',8-cyclo-7,8-dihydroguanosine 5'-triphosphate + L-Methionine + H+ + 5'-Deoxyadenosine | cytosol | 4.1.99.22 | KGM41498.1 or KGM39148.1 | -